# Cardiolipin Biosynthesis CL(i-12:0/i-24:0/a-21:0/i-24:0)[rac] (PW623114)

Organism: Bos taurus
Category: Metabolic
Propagated by homology from PW519804

## Summary
Cardiolipin (CL) is an important component of the inner mitochondrial membrane where it constitutes about 20% of the total lipid composition. It is essential for the optimal function of numerous enzymes that are involved in mitochondrial energy metabolism (Wikipedia). Cardiolipin biosynthesis occurs mainly in the mitochondria, but there also exists an alternative synthesis route for CDP-diacylglycerol that takes place in the endoplasmic reticulum. This second route may supplement this pathway. All membrane-localized enzymes are coloured dark green in the image. First, dihydroxyacetone phosphate (or glycerone phosphate) from glycolysis is used by the cytosolic enzyme glycerol-3-phosphate dehydrogenase [NAD(+)] to synthesize sn-glycerol 3-phosphate. Second, the mitochondrial outer membrane enzyme glycerol-3-phosphate acyltransferase esterifies an acyl-group to the sn-1 position of sn-glycerol 3-phosphate to form 1-acyl-sn-glycerol 3-phosphate (lysophosphatidic acid or LPA). Third, the enzyme 1-acyl-sn-glycerol-3-phosphate acyltransferase converts LPA into phosphatidic acid (PA or 1,2-diacyl-sn-glycerol 3-phosphate) by esterifying an acyl-group to the sn-2 position of the glycerol backbone. PA is then transferred to the inner mitochondrial membrane to continue cardiolipin synthesis. Fourth, magnesium-dependent phosphatidate cytidylyltransferase catalyzes the conversion of PA into CDP-diacylglycerol. Fifth, CDP-diacylglycerol--glycerol-3-phosphate 3-phosphatidyltransferase synthesizes phosphatidylglycerophosphate (PGP). Sixth, phosphatidylglycerophosphatase and protein-tyrosine phosphatase dephosphorylates PGP to form phosphatidylglycerol (PG). Last, cardiolipin synthase catalyzes the synthesis of cardiolipin by transferring a phosphatidyl group from a second CDP-diacylglycerol to PG. It requires a divalent metal cation cofactor.

## Proteins
Glycerol-3-phosphate dehydrogenase [NAD(+)], cytoplasmic (GPD1, Q5EA88); Glycerol-3-phosphate dehydrogenase [NAD(+)], cytoplasmic (GPD1, Q2HJE6); Phosphatidate cytidylyltransferase 2 (CDS2, A0JNC1); CDP-diacylglycerol--glycerol-3-phosphate 3-phosphatidyltransferase, mitochondrial (PGS1, Q2KJ28); Glycerol-3-phosphate acyltransferase; 1-Acyl-sn-glycerol-3-phosphate acyltransferase epsilon; Phosphatidylglycerophosphatase and protein-tyrosine phosphatase 1; Cardiolipin synthase

## Genes in the diagram
GPAM, AGPAT4, PTPMT1, CRLS1

## Metabolites
CDP-DG(a-21:0/i-24:0); CDP-DG(i-12:0/i-24:0); Coenzyme A; Cytidine monophosphate; Cytidine triphosphate; Dihydroxyacetone phosphate; Glycerol 3-phosphate; Hydrogen Ion; Isododecanoyl-CoA; Isotetracosanoyl-CoA; LysoPA(i-12:0/0:0); NAD; NADH; PA(i-12:0/i-24:0); PG(16:0/16:0); PGP(i-12:0/i-24:0); Phosphate; Pyrophosphate; Water

## Reactions among these elements
1. Dihydroxyacetone phosphate + NADH => Glycerol 3-phosphate + NAD; catalyst: Glycerol-3-phosphate dehydrogenase [NAD(+)], cytoplasmic (GPD1)
2. Isododecanoyl-CoA + Glycerol 3-phosphate => Coenzyme A + LysoPA(i-12:0/0:0); catalyst: Glycerol-3-phosphate acyltransferase
3. LysoPA(i-12:0/0:0) + Isotetracosanoyl-CoA => PA(i-12:0/i-24:0) + Coenzyme A; catalyst: 1-Acyl-sn-glycerol-3-phosphate acyltransferase epsilon
4. Cytidine triphosphate + PA(i-12:0/i-24:0) => Pyrophosphate + CDP-DG(i-12:0/i-24:0); catalyst: Phosphatidate cytidylyltransferase 2
5. CDP-DG(i-12:0/i-24:0) + Glycerol 3-phosphate => PGP(i-12:0/i-24:0) + Cytidine monophosphate; catalyst: CDP-diacylglycerol--glycerol-3-phosphate 3-phosphatidyltransferase, mitochondrial